De Novo Triacylglycerol Biosynthesis TG(20:0/18:1(11Z)/22:6(4Z,7Z,10Z,13Z,16Z,19Z)) (SMP0152751)

Organism: Bos taurus
Category: Metabolite Pathway / Metabolic
Propagated by homology from SMP0019089

Summary
A triglyceride (TG, triacylglycerol, TAG, or triacylglyceride) is an ester derived from glycerol and three fatty acids. Triglycerides are the main constituents of body fat in humans and other animals, as well as vegetable fat. They are also present in the blood to enable the bidirectional transference of adipose fat and blood glucose from the liver, and are a major component of human skin oils. (Wikipedia) De novo biosynthesis of triglycerides is also known as the phosphatidic acid pathway, and it is mainly associated with the liver and adipose tissue. All membrane-localized enzymes are coloured dark green in the image. First, dihydroxyacetone phosphate (or glycerone phosphate) from glycolysis is used by the cytosolic enzyme glycerol-3-phosphate dehydrogenase [NAD(+)] to synthesize sn-glycerol 3-phosphate. Second, the mitochondrial outer membrane enzyme glycerol-3-phosphate acyltransferase esterifies an acyl-group to the sn-1 position of sn-glycerol 3-phosphate to form 1-acyl-sn-glycerol 3-phosphate (lysophosphatidic acid or LPA). The next three steps are localized to the endoplasmic reticulum membrane. The enzyme 1-acyl-sn-glycerol-3-phosphate acyltransferase converts LPA into phosphatidic acid (1,2-diacyl-sn-glycerol 3-phosphate) by esterifying an acyl-group to the sn-2 position of the glycerol backbone. Next, magnesium-dependent phosphatidate phosphatase catalyzes the conversion of phosphatidic acid into diacylglycerol. Last, the enzyme diacylglycerol O-acyltransferase synthesizes triacylglycerol from diacylglycerol and a fatty acyl-CoA.

Reactions among these elements
1. Dihydroxyacetone phosphate + NADH => Glycerol 3-phosphate + NAD; catalysed by Glycerol-3-phosphate dehydrogenase [NAD(+)], cytoplasmic (GPD1)
2. Eicosanoyl-CoA + Glycerol 3-phosphate => Coenzyme A + LysoPA(20:0/0:0); catalysed by Glycerol-3-phosphate acyltransferase (GNPAT)
3. LysoPA(20:0/0:0) + cis-Vaccenoyl-CoA => Coenzyme A + PA(20:0/18:1(11Z)); catalysed by 1-Acyl-sn-glycerol-3-phosphate acyltransferase
4. PA(20:0/18:1(11Z)) + Water => DG(20:0/18:1(11Z)/0:0) + Phosphate; catalysed by Phosphatidate phosphatase
5. DG(20:0/18:1(11Z)/0:0) + Docosahexaenoyl-CoA => TG(20:0/18:1(11Z)/22:6(4Z,7Z,10Z,13Z,16Z,19Z)) + Coenzyme A; catalysed by Diacylglycerol O-acyltransferase

Proteins
Glycerol-3-phosphate dehydrogenase [NAD(+)], cytoplasmic (GPD1, Q5EA88)

Metabolites
cis-Vaccenoyl-CoA; Coenzyme A; DG(20:0/18:1(11Z)/0:0); Dihydroxyacetone phosphate; Docosahexaenoyl-CoA; Eicosanoyl-CoA; Glycerol 3-phosphate; Hydrogen Ion; LysoPA(20:0/0:0); NAD; NADH; PA(20:0/18:1(11Z)); Phosphate; TG(20:0/18:1(11Z)/22:6(4Z,7Z,10Z,13Z,16Z,19Z)); Water

References
PMID 16305752, PMID 16276094, PMID 11860120, PMID 19393038, PMID 11827942, PMID 12077321